Quorum sensing - Nostoc sp. ATCC 53789
KEGG pathway nost02024
Organism: Nostoc sp. ATCC 53789 (Prokaryotes > Bacteria > Cyanobacteriota > Nostoc)
Derived from the reference map by orthology, which does not show that the pathway is active here.
Class: Cellular Processes > Cellular community - prokaryotes

## Genes
GJB62_08400: RNA-binding protein hfq [K03666]
trpE (GJB62_10865): (GenBank) anthranilate synthase component I [K01657; EC 4.1.3.27]
GJB62_27750: aminodeoxychorismate/anthranilate synthase component II [K01658; EC 4.1.3.27]
GJB62_05500: 3-deoxy-7-phosphoheptulonate synthase [K01626; EC 2.5.1.54]
GJB62_23260: extracellular solute-binding protein [K02055]
GJB62_07715: ABC transporter substrate-binding protein [K01999]
GJB62_07720: branched-chain amino acid ABC transporter permease [K01997]
GJB62_07730: branched-chain amino acid ABC transporter permease [K01998]
GJB62_07735: ATP-binding cassette domain-containing protein [K01995]
GJB62_07750: ATP-binding cassette domain-containing protein [K01996]
GJB62_06990: AMP-binding protein [K01897; EC 6.2.1.3]
GJB62_17230: long-chain-fatty-acid--CoA ligase [K01897; EC 6.2.1.3]
GJB62_23240: cyclic nucleotide-binding domain-containing protein [K10914]
ribD (GJB62_00035): (GenBank) bifunctional diaminohydroxyphosphoribosylaminopyrimidine deaminase/5-amino-6-(5-phosphoribosylamino)uracil reductase RibD [K11752; EC 3.5.4.26, 1.1.1.193]
GJB62_02195: ABC transporter substrate-binding protein [K02035]
GJB62_12815: ABC transporter substrate-binding protein [K02035]
GJB62_12820: ABC transporter substrate-binding protein [K02035]
GJB62_22625: peptide ABC transporter substrate-binding protein [K02035]
GJB62_22620: ABC transporter permease subunit [K02033]
GJB62_26695: ABC transporter permease subunit [K02033]
GJB62_06190: ABC transporter permease subunit [K02034]
GJB62_22600: ABC transporter permease subunit [K02034]
GJB62_08795: dipeptide ABC transporter ATP-binding protein [K02031]
GJB62_15135: dipeptide ABC transporter ATP-binding protein [K02031]
yidC (GJB62_05015): (GenBank) membrane protein insertase YidC [K03217]
GJB62_23480: S8 family serine peptidase [K14645; EC 3.4.21.-]
secE (GJB62_13365): (GenBank) preprotein translocase subunit SecE [K03073]
secG (GJB62_20855): (GenBank) preprotein translocase subunit SecG [K03075]
secY (GJB62_20730): (GenBank) preprotein translocase subunit SecY [K03076]
secA (GJB62_26385): (GenBank) preprotein translocase subunit SecA [K03070; EC 7.4.2.8]
ftsY (GJB62_00380): (GenBank) signal recognition particle-docking protein FtsY [K03110]
GJB62_24625: signal recognition particle protein [K03106; EC 3.6.5.4]
